TBhypometabat3838Balanced (celawson87/reverseEcology): Glycerolipid and Glycerophospholipid Metabolism in Bacteria
Organism: an organism or community that the file does not name
26 reactions and 3 genes.

- 1,2-diisohexadecanoyl-sn-glycerol 3-phosphate + CTP <=> CDP-1,2-diisohexadecanoylglycerol + PPi in the cytoplasm. isohexadecanoyl-phosphatidate cytidylyltransferase (EC 2.7.7.41), encoded by kb|g.250090.CDS.200.
- CDP-1,2-diisohexadecanoylglycerol + Glycerol-3-phosphate <=> CMP + Diisohexadecanoylphosphatidylglycerophosphate in the cytoplasm. isohexadecanoyl-CDPdiacylglycerol:sn-glycerol-3-phosphate 3-phosphatidyltransferase (EC 2.7.8.5), encoded by kb|g.250090.CDS.176 or kb|g.250090.CDS.391.
- CTP + 1,2-dioctadecanoyl-sn-glycerol 3-phosphate <=> PPi + CDP-1,2-dioctadecanoylglycerol in the cytoplasm. CDP-diacylglycerol synthetase (n-C18:0) (EC 2.7.7.41), encoded by kb|g.250090.CDS.200.
- Glycerol-3-phosphate + CDP-1,2-dioctadecanoylglycerol <=> CMP + Phosphatidylglycerophosphate dioctadecanoyl in the cytoplasm. Phosphatidylglycerol synthase (n-C18:0) (EC 2.7.8.5), encoded by kb|g.250090.CDS.176 or kb|g.250090.CDS.391.
- 1,2-dianteisoheptadecanoyl-sn-glycerol 3-phosphate + CTP <=> PPi + CDP-1,2-dianteisoheptadecanoylglycerol in the cytoplasm. anteisoheptadecanoyl-phosphatidate cytidylyltransferase (EC 2.7.7.41), encoded by kb|g.250090.CDS.200.
- Glycerol-3-phosphate + CDP-1,2-dianteisoheptadecanoylglycerol <=> CMP + Dianteisoheptadecanoylphosphatidylglycerophosphate in the cytoplasm. anteisoheptadecanoyl-CDPdiacylglycerol:sn-glycerol-3-phosphate 3-phosphatidyltransferase (EC 2.7.8.5), encoded by kb|g.250090.CDS.176 or kb|g.250090.CDS.391.
- CTP + 1,2-ditetradec-7-enoyl-sn-glycerol 3-phosphate <=> PPi + CDP-1,2-ditetradec-7-enoylglycerol in the cytoplasm. CDP-diacylglycerol synthetase (n-C14:1) (EC 2.7.7.41), encoded by kb|g.250090.CDS.200.
- Glycerol-3-phosphate + CDP-1,2-ditetradec-7-enoylglycerol <=> CMP + Phosphatidylglycerophosphate ditetradec-7-enoyl in the cytoplasm. Phosphatidylglycerol synthase (n-C14:1) (EC 2.7.8.5), encoded by kb|g.250090.CDS.176 or kb|g.250090.CDS.391.
- CTP + 1,2-dihexadecanoyl-sn-glycerol 3-phosphate <=> PPi + CDP-1,2-dihexadecanoylglycerol in the cytoplasm. CDP-diacylglycerol synthetase (n-C16:0) (EC 2.7.7.41), encoded by kb|g.250090.CDS.200.
- Glycerol-3-phosphate + CDP-1,2-dihexadecanoylglycerol <=> CMP + Phosphatidylglycerophosphate dihexadecanoyl in the cytoplasm. Phosphatidylglycerol synthase (n-C16:0) (EC 2.7.8.5), encoded by kb|g.250090.CDS.176 or kb|g.250090.CDS.391.
- CTP + 1,2-dioctadec-11-enoyl-sn-glycerol 3-phosphate <=> PPi + CDP-1,2-dioctadec-11-enoylglycerol in the cytoplasm. CDP-diacylglycerol synthetase (n-C18:1) (EC 2.7.7.41), encoded by kb|g.250090.CDS.200.
- Glycerol-3-phosphate + CDP-1,2-dioctadec-11-enoylglycerol <=> CMP + Phosphatidylglycerophosphate dioctadec-11-enoyl in the cytoplasm. Phosphatidylglycerol synthase (n-C18:1) (EC 2.7.8.5), encoded by kb|g.250090.CDS.176 or kb|g.250090.CDS.391.
- CTP + 1,2-diisotetradecanoyl-sn-glycerol 3-phosphate <=> PPi + CDP-1,2-diisotetradecanoylglycerol in the cytoplasm. isotetradecanoyl-phosphatidate cytidylyltransferase (EC 2.7.7.41), encoded by kb|g.250090.CDS.200.
- Glycerol-3-phosphate + CDP-1,2-diisotetradecanoylglycerol <=> CMP + Diisotetradecanoylphosphatidylglycerophosphate in the cytoplasm. isotetradecanoyl-CDPdiacylglycerol:sn-glycerol-3-phosphate 3-phosphatidyltransferase (EC 2.7.8.5), encoded by kb|g.250090.CDS.176 or kb|g.250090.CDS.391.
- CTP + 1,2-ditetradecanoyl-sn-glycerol 3-phosphate <=> PPi + CDP-1,2-ditetradecanoylglycerol in the cytoplasm. CDP-diacylglycerol synthetase (n-C14:0) (EC 2.7.7.41), encoded by kb|g.250090.CDS.200.
- Glycerol-3-phosphate + CDP-1,2-ditetradecanoylglycerol <=> CMP + Phosphatidylglycerophosphate ditetradecanoyl in the cytoplasm. Phosphatidylglycerol synthase (n-C14:0) (EC 2.7.8.5), encoded by kb|g.250090.CDS.176 or kb|g.250090.CDS.391.
- CTP + 1,2-diisopentadecanoyl-sn-glycerol 3-phosphate <=> PPi + CDP-1,2-diisopentadecanoylglycerol in the cytoplasm. isopentadecanoyl-phosphatidate cytidylyltransferase (EC 2.7.7.41), encoded by kb|g.250090.CDS.200.
- Glycerol-3-phosphate + CDP-1,2-diisopentadecanoylglycerol <=> CMP + Diisopentadecanoylphosphatidylglycerophosphate in the cytoplasm. isopentadecanoyl-CDPdiacylglycerol:sn-glycerol-3-phosphate 3-phosphatidyltransferase (EC 2.7.8.5), encoded by kb|g.250090.CDS.176 or kb|g.250090.CDS.391.
- CTP + 1,2-didodecanoyl-sn-glycerol 3-phosphate <=> PPi + CDP-1,2-didodecanoylglycerol in the cytoplasm. CDP-diacylglycerol synthetase (n-C12:0) (EC 2.7.7.41), encoded by kb|g.250090.CDS.200.
- Glycerol-3-phosphate + CDP-1,2-didodecanoylglycerol <=> CMP + Phosphatidylglycerophosphate didodecanoyl in the cytoplasm. Phosphatidylglycerol synthase (n-C12:0) (EC 2.7.8.5), encoded by kb|g.250090.CDS.176 or kb|g.250090.CDS.391.
- CTP + 1,2-dianteisopentadecanoyl-sn-glycerol 3-phosphate <=> PPi + CDP-1,2-dianteisopentadecanoylglycerol in the cytoplasm. anteisopentadecanoyl-phosphatidate cytidylyltransferase (EC 2.7.7.41), encoded by kb|g.250090.CDS.200.
- Glycerol-3-phosphate + CDP-1,2-dianteisopentadecanoylglycerol <=> CMP + Dianteisopentadecanoylphosphatidylglycerophosphate in the cytoplasm. anteisopentadecanoyl-CDPdiacylglycerol:sn-glycerol-3-phosphate 3-phosphatidyltransferase (EC 2.7.8.5), encoded by kb|g.250090.CDS.176 or kb|g.250090.CDS.391.
- CTP + 1,2-dihexadec-9-enoyl-sn-glycerol 3-phosphate <=> PPi + CDP-1,2-dihexadec-9-enoylglycerol in the cytoplasm. CDP-diacylglycerol synthetase (n-C16:1) (EC 2.7.7.41), encoded by kb|g.250090.CDS.200.
- Glycerol-3-phosphate + CDP-1,2-dihexadec-9-enoylglycerol <=> CMP + Phosphatidylglycerophosphate dihexadec-9-enoyl in the cytoplasm. Phosphatidylglycerol synthase (n-C16:1) (EC 2.7.8.5), encoded by kb|g.250090.CDS.176 or kb|g.250090.CDS.391.
- CTP + 1,2-diisoheptadecanoyl-sn-glycerol 3-phosphate <=> PPi + CDP-1,2-diisoheptadecanoylglycerol in the cytoplasm. isoheptadecanoyl-phosphatidate cytidylyltransferase (EC 2.7.7.41), encoded by kb|g.250090.CDS.200.
- CDP-1,2-diisoheptadecanoylglycerol + Glycerol-3-phosphate <=> Diisoheptadecanoylphosphatidylglycerophosphate + CMP in the cytoplasm. isoheptadecanoyl-CDPdiacylglycerol:sn-glycerol-3-phosphate 3-phosphatidyltransferase (EC 2.7.8.5), encoded by kb|g.250090.CDS.176 or kb|g.250090.CDS.391.

Genes: kb|g.250090.CDS.200, kb|g.250090.CDS.176, kb|g.250090.CDS.391